Tryptophan metabolism in Staphylococcus aureus M0799
Subsystem of AGORA2 Staphylococcus aureus M0799, a genome-scale metabolic model of Staphylococcus aureus M0799, version 2.01. It holds 9 reactions and 14 genes.

- 2 Acetyl-CoA <-> Acetoacetyl-CoA + CoA in the cytosol. Acetyl Coenzyme A C-Acetyltransferase (EC 2.3.1.9), encoded by (U3I_RS09815 or U3I_RS09040 or U3I_RS10870) or (U3I_RS09815 or U3I_RS10870). Rhea 21039; KEGG R00238; MetaNetX MNXR95194.
- chorismate + L-glutamine -> anthranilate + L-glutamate + H+ + Pyruvate in the cytosol. anthranilate synthase (EC 4.1.3.27), encoded by 1158698.3.2155_1.peg or 1158698.3.2156_2.peg. MetaNetX MNXR32743.
- anthranilate + 5-Phospho-alpha-D-ribose 1-diphosphate -> Diphosphate + N-(5-Phospho-D-ribosyl)anthranilate in the cytosol. anthranilate phosphoribosyltransferase (EC 2.4.2.18), encoded by 1158698.3.2157_5.peg. MetaNetX MNXR68365.
- N-(5-Phospho-D-ribosyl)anthranilate <-> 1-(2-Carboxyphenylamino)-1-deoxy-D-ribulose 5-phosphate in the cytosol. phosphoribosylanthranilate isomerase (EC 5.3.1.24), encoded by 1158698.3.2159_6.peg. MetaNetX MNXR4422.
- 1-(2-Carboxyphenylamino)-1-deoxy-D-ribulose 5-phosphate + H+ -> C-(3-Indolyl)-glycerol 3-phosphate + CO2 + H2O in the cytosol. indole-3-glycerol-phosphate synthase (EC 4.1.1.48), encoded by 1158698.3.2158_9.peg. MetaNetX MNXR3091.
- C-(3-Indolyl)-glycerol 3-phosphate + L-serine -> Glyceraldehyde 3-phosphate + H2O + L-tryptophan in the cytosol. tryptophan synthase (indoleglycerol phosphate) (EC 4.2.1.20), encoded by 1158698.3.2160_11.peg or 1158698.3.2161_10.peg. MetaNetX MNXR7565.
- C-(3-Indolyl)-glycerol 3-phosphate <-> Glyceraldehyde 3-phosphate + Indole in the cytosol. (1S,2R)-1-C-(indol-3-yl)glycerol 3-phosphate (EC 4.2.1.20), encoded by U3I_RS15055 and U3I_RS15060. MetaNetX MNXR9546.
- Indole + L-serine -> H2O + L-tryptophan in the cytosol. tryptophan synthase (indole) (EC 4.2.1.122, 4.2.1.20), encoded by U3I_RS15060 and U3I_RS15055.
- chorismate + Ammonium -> anthranilate + H2O + H+ + Pyruvate in the cytosol. anthranilate synthase 2 (EC 4.1.3.27), encoded by U3I_RS15035 and U3I_RS15030. MetaNetX MNXR81688.

Genes: U3I_RS09815, U3I_RS09040, U3I_RS10870, 1158698.3.2157_5.peg, 1158698.3.2155_1.peg, 1158698.3.2156_2.peg, U3I_RS15035, U3I_RS15030, 1158698.3.2158_9.peg, 1158698.3.2159_6.peg, 1158698.3.2160_11.peg, 1158698.3.2161_10.peg, U3I_RS15060, U3I_RS15055